One subsystem of 1496.5992.PATRIC.KEGGprot.bhi (csbl/cdifficile_diet_interactions), a genome-scale metabolic model of an organism or community that the file does not name: 23 reactions and 47 genes.
The model file names no subsystems; reactions are grouped by the subsystem or pathway that their identifiers have in BiGG, VMH, KEGG or MetaCyc, so a group may be only a fragment of its pathway.
The model names genes by KEGG entries, such as bcoh:BC6307_06830. These are probably homologs, not this organism's own genes.

- O2 + gamma-L-Glutamylputrescine + H2O -> gamma-glutamyl-gamma-butyraldehyde + NH3 + H2O2 in the cytosol. rxn05124 (EC 1.4.3.-, 1.4.3.M3), encoded by bcoh:BC6307_06830 or btt:HD73_0482.
- (R)-Lipoic acid + 5-Aminopentanoate <-> Dihydrolipoate + D-Proline in the cytosol. 5-Aminopentanoate:lipoate oxidoreductase (cyclizing) (EC 1.21.4.1), encoded by ccha:ELD05_12230 or cdf:CD630_32440 or toc:Toce_1683 or aft:BBF96_15365 or deu:DBW_0111 or cdf:CD630_32410 or toc:Toce_1679 or btp:D805_1400 or cdf:CD630_04420.
- (2S,4R)-2-amino-4-hydroxypentanedioate + 2-Oxoglutarate <-> (2R)-2-hydroxy-4-oxopentanedioate + L-Glutamate in the cytosol. L-erythro-4-Hydroxyglutamate:2-oxoglutarate aminotransferase (EC 2.6.1.1, 2.6.1.23), encoded by pdc:CDIF630_03092 or cdf:CD630_13390 or cdf:CD630_01070.
- L-Glutamate + N-Acetylornithine <-> N-Acetyl-L-glutamate + Ornithine in the cytosol. 2-N-acetyl-L-ornithine:L-glutamate N-acetyltransferase (EC 2.3.1.35), encoded by cdf:CD630_20330.
- Ornithine + Carbamoylphosphate -> Phosphate + Citrulline + H+ in the cytosol. Carbamoyl-phosphate:L-ornithine carbamoyltransferase (EC 2.1.3.3), encoded by csci:HDCHBGLK_00892 or cdf:CD630_20300.
- N-Acetyl-L-citrulline + H2O <-> Acetate + Citrulline in the cytosol. N-acetyl-L-citrulline amidohydrolase (EC 3.5.1.16), encoded by cdf:CD630_03030.
- H2O + N-Acetylornithine <-> Acetate + Ornithine in the cytosol. 2-N-acetyl-L-ornithine amidohydrolase (EC 3.5.1.14, 3.5.1.16), encoded by cdf:CD630_03030.
- Ornithine -> L-Proline + NH3 in the cytosol. L-Ornithine Ammonia-Lyase (Cyclizing; L-Proline-Forming) (EC 4.3.1.12), encoded by cdf:CD630_05440.
- L-Proline -> D-Proline in the cytosol. Proline Racemase (EC 5.1.1.4), encoded by cdf:CD630_32370 or apra:G3A50_21160.
- NADP + L-Proline <-> 1-Pyrroline-5-carboxylate + NADPH + 2 H+ in the cytosol. 1-pyrroline-5-carboxylate reductase (EC 1.5.1.2), encoded by tphg:FUT81_06700 or cdf:CD630_14950 or fpla:A4U99_07255 or cdf:CD630_32810.
- NAD + L-Proline <-> NADH + 2 H+ + 1-Pyrroline-5-carboxylate in the cytosol. 1-pyrroline-5-carboxylate reductase (EC 1.5.1.2), encoded by tphg:FUT81_06700 or cdf:CD630_14950 or fpla:A4U99_07255 or cdf:CD630_32810.
- Ornithine + H+ -> CO2 + Putrescine in the cytosol. Ornithine Decarboxylase (EC 4.1.1.17), encoded by nsh:GXM_10276.
- Putrescine + Acetyl-CoA -> N-Acetylputrescine + CoA + H+ in the cytosol. Acetyl-Coa:Putrescine N-Acetyltransferase (EC 2.3.1.57), encoded by kpf:IX53_09135 or bmyc:DJ92_5606 or fno:Fnod_1206 or cdf:CD630_12120 or erd:G7062_03840 or cad:Curi_c28520.
- Acetyl-CoA + L-Glutamate -> CoA + H+ + N-Acetyl-L-glutamate in the cytosol. Amino-Acid N-Acetyltransferase (EC 2.3.1.1), encoded by cdf:CD630_20330 or psyt:DSAG12_03930 or dsy:DSY1415 or mfz:AOB57_009545.
- Agmatine + H2O -> Urea + Putrescine in the cytosol. Agmatinase (EC 3.5.3.11), encoded by cdf:CD630_08910.
- N4-Acetylaminobutanal + H2O + NAD <-> 4-Acetamidobutanoate + NADH + 2 H+ in the cytosol. N4-Acetylaminobutanal:NAD+ oxidoreductase (EC 1.2.1.3), encoded by cdf:CD630_22060.
- 4-Aminobutanal + H2O + NADP <-> GABA + NADPH + 2 H+ in the cytosol. 4-Aminobutyraldehyde:NAD+ oxidoreductase (EC 1.2.1.3), encoded by cdf:CD630_22060.
- Allophanate + H2O + 3 H+ -> 2 CO2 + 2 NH3 in the cytosol. Urea-1-carboxylate amidohydrolase (EC 3.5.1.54), encoded by rle:pRL100433 or ndp:E2C04_14660.
- 4-Guanidinobutanamide + H2O -> 4-Guanidinobutanoate + NH3 in the cytosol. 4-Guanidinobutanamide amidohydrolase (EC 3.5.1.4), encoded by vei:Veis_0353 or lagg:B0E33_10030 or fbt:D770_25305.
- ATP + L-Arginine <-> Phosphoarginine + ADP + H+ in the cytosol. Atp:L-Arginine Nomega-Phosphotransferase (EC 2.7.3.3), encoded by nsa:Nitsa_0767.
- Creatinine + H2O <-> Creatine in the cytosol. Creatinine amidohydrolase (EC 3.5.2.10), encoded by crs:FQB35_12790.
- H2O + H+ + Creatinine <-> N-Methylhydantoin + NH3 in the cytosol. Creatinine iminohydrolase (EC 3.5.4.1, 3.5.4.21), encoded by loki:Lokiarch_40350.
- N-Methylhydantoin + 2 H2O + ATP -> N-Carbamoylsarcosine + ADP + Phosphate + 2 H+ in the cytosol. N-Methylimidazolidine-2,4-dione amidohydrolase (ATP-hydrolysing) (EC 3.5.2.14), encoded by rhu:A3Q40_03845 or emu:EMQU_0249.

Genes: csci:HDCHBGLK_00892, cdf:CD630_20300, cdf:CD630_20330, psyt:DSAG12_03930, dsy:DSY1415, mfz:AOB57_009545, cdf:CD630_32370, apra:G3A50_21160, bcoh:BC6307_06830, btt:HD73_0482, ccha:ELD05_12230, cdf:CD630_32440, toc:Toce_1683, aft:BBF96_15365, deu:DBW_0111, cdf:CD630_32410, toc:Toce_1679, btp:D805_1400, cdf:CD630_04420, pdc:CDIF630_03092, cdf:CD630_13390, cdf:CD630_01070, kpf:IX53_09135, bmyc:DJ92_5606, fno:Fnod_1206, cdf:CD630_12120, erd:G7062_03840, cad:Curi_c28520, cdf:CD630_08910, cdf:CD630_22060, cdf:CD630_05440, tphg:FUT81_06700, cdf:CD630_14950, fpla:A4U99_07255, cdf:CD630_32810, rle:pRL100433, ndp:E2C04_14660, vei:Veis_0353, lagg:B0E33_10030, fbt:D770_25305, rhu:A3Q40_03845, emu:EMQU_0249, cdf:CD630_03030, nsa:Nitsa_0767, nsh:GXM_10276, crs:FQB35_12790, loki:Lokiarch_40350

Subsystem: Arginine and proline metabolism